KBase model GCF_001558415.1: Reactions with no subsystem (part 1 of 2)
Organism: Vibrio fluvialis
225 reactions and 204 genes.

- 24 UDP-glucose + Palmitoyllipoteichoic acid (n=24), linked, unsubstituted <=> 24 UDP + Palmitoyllipoteichoic acid (n=24), linked, glucose substituted in the cytosol. palmitoyl-lipoteichoic acid synthesis (n=24), linked, glucose substituted (EC 2.4.1.52), encoded by AL536_RS19710.
- ATP + CoA + fa6 => PPi + AMP + fa6coa in the cytosol. FACOAL160(ISO) (EC 6.2.1.3), encoded by AL536_RS07875 and AL536_RS01420 and AL536_RS15730 and AL536_RS17540.
- fa6coa + 1-isohexadecanoyl-sn-glycerol 3-phosphate => CoA + H+ + 1,2-diisohexadecanoyl-sn-glycerol 3-phosphate in the cytosol. isohexadecanoyl-1-acylglycerol-3-phosphate O-acyltransferase (EC 2.3.1.51), encoded by AL536_RS15615 and AL536_RS10695 and AL536_RS07670.
- CTP + 1,2-diisohexadecanoyl-sn-glycerol 3-phosphate <=> PPi + H+ + CDP-1,2-diisohexadecanoylglycerol in the cytosol. isohexadecanoyl-phosphatidate cytidylyltransferase (EC 2.7.7.41), encoded by AL536_RS09155 and AL536_RS15610.
- L-Serine + CDP-1,2-diisohexadecanoylglycerol => CMP + 2 H+ + Diisohexadecanoylphosphatidylserine in the cytosol. isohexadecanoyl-CDPdiacylglycerol-serine O-phosphatidyltransferase (EC 2.7.8.8), encoded by AL536_RS19320.
- 2 H+ + Diisohexadecanoylphosphatidylserine <=> CO2 + Diisohexadecanoylphosphatidylethanolamine in the cytosol. isohexadecanoyl-phosphatidylserine decarboxylase (EC 4.1.1.65), encoded by AL536_RS19175.
- Glycerol-3-phosphate + CDP-1,2-diisohexadecanoylglycerol <=> CMP + Diisohexadecanoylphosphatidylglycerophosphate in the cytosol. isohexadecanoyl-CDPdiacylglycerol:sn-glycerol-3-phosphate 3-phosphatidyltransferase (EC 2.7.8.5), encoded by AL536_RS15605 and AL536_RS14450.
- H2O + Diisohexadecanoylphosphatidylglycerophosphate => Phosphate + H+ + Diisohexadecanoylphosphatidylglycerol in the cytosol. isohexadecanoyl-Phosphatidylglycerophosphate phosphohydrolase (EC 3.1.3.27), encoded by AL536_RS09110 or AL536_RS07315.
- 2 Diisohexadecanoylphosphatidylglycerol <=> Glycerol + Isohexadecanoylcardiolipin (B. subtilis) in the cytosol. isohexadecanoyl-cardiolipin synthase, encoded by AL536_RS12380.
- 2 Phosphatidylglycerol dioctadecanoyl <=> Glycerol + Stearoylcardiolipin (B. subtilis) in the cytosol. stearoyl-cardiolipin synthase, encoded by AL536_RS12380.
- 2 Diisoheptadecanoylphosphatidylglycerol <=> Glycerol + Isoheptadecanoylcardiolipin (B. subtilis) in the cytosol. isoheptadecanoyl-cardiolipin synthase, encoded by AL536_RS12380.
- 2 Dianteisoheptadecanoylphosphatidylglycerol <=> Glycerol + Anteisoheptadecanoylcardiolipin (B. subtilis) in the cytosol. anteisoheptadecanoyl-cardiolipin synthase, encoded by AL536_RS12380.
- 2 Phosphatidylglycerol ditetradecanoyl <=> Glycerol + Myristoylcardiolipin (B. subtilis) in the cytosol. myristoyl-cardiolipin synthase, encoded by AL536_RS12380.
- 2 Diisopentadecanoylphosphatidylglycerol <=> Glycerol + Isopentadecanoylcardiolipin (B. subtilis) in the cytosol. isopentadecanoyl-cardiolipin synthase, encoded by AL536_RS12380.
- 2 Phosphatidylglycerol dihexadecanoyl <=> Glycerol + Palmitoylcardiolipin (B. subtilis) in the cytosol. palmitoyl-cardiolipin synthase, encoded by AL536_RS12380.
- 2 Diisotetradecanoylphosphatidylglycerol <=> Glycerol + Isotetradecanoylcardiolipin (B. subtilis) in the cytosol. isotetradecanoyl-cardiolipin synthase, encoded by AL536_RS12380.
- 2 Dianteisopentadecanoylphosphatidylglycerol <=> Glycerol + Anteisopentadecanoylcardiolipin (B. subtilis) in the cytosol. anteisopentadecanoyl-cardiolipin synthase, encoded by AL536_RS12380.
- 35.5403 H2O + 40.1102 ATP + 0.00309647 NAD + 0.00309647 NADP + 0.00309647 CoA + 0.00309647 FAD + 0.00309647 Pyridoxal phosphate + 0.00309647 S-Adenosyl-L-methionine + 0.219088 L-Glutamate + 0.00309647 Heme + 0.00309647 Mn2+ + 0.50987 Glycine + 0.00309647 Zn2+ + 0.427934 L-Alanine + 0.135407 GTP + 0.285438 L-Lysine + 0.200831 L-Aspartate + 0.00309647 GSH + 0.00309647 Sulfate + 0.246697 L-Arginine + 0.0841036 CTP + 0.219088 L-Glutamine + 0.179456 L-Serine + 0.00309647 TPP + 0.00309647 Cu2+ + 0.127801 L-Methionine + 0.0908319 UTP + 0.00309647 Ca2+ + 0.0472019 L-Tryptophan + 0.154519 L-Phenylalanine + 0.120677 L-Tyrosine + 0.0761465 L-Cysteine + 0.00309647 Tetrahydrofolate + 0.00309647 Cl- + 0.375389 L-Leucine + 0.0160527 dATP + 0.00309647 Putrescine + 0.0792636 L-Histidine + 0.184355 L-Proline + 0.200831 L-Asparagine + 0.00309647 Co2+ + 0.352233 L-Valine + 0.211073 L-Threonine + 0.00309647 Calomide + 0.00309647 10-Formyltetrahydrofolate + 0.00309647 K+ + 0.00309647 Riboflavin + 0.0159886 dGTP + 0.00309647 Mg + 0.00309647 Spermidine + 0.241799 L-Isoleucine + 0.00309647 5-Methyltetrahydrofolate + 0.0159886 dCTP + 0.0160527 TTP + 0.00309647 Siroheme + 0.0250106 Bactoprenyl diphosphate + 0.00309647 Fe2+ + 0.00309647 fe3 + 0.00309647 ACP + 0.00309647 2-Demethylmenaquinone 8 + 0.0250106 core oligosaccharide lipid A + 0.00309647 Menaquinone 8 + 0.010648 phosphatidylethanolamine dioctadecanoyl + 0.010648 Phosphatidylglycerol dioctadecanoyl + 0.00309647 Ubiquinone-8 + 0.0250106 Peptidoglycan polymer (n subunits) + 0.010648 Diisoheptadecanoylphosphatidylethanolamine + 0.010648 Dianteisoheptadecanoylphosphatidylethanolamine + 0.010648 Diisoheptadecanoylphosphatidylglycerol + 0.010648 Dianteisoheptadecanoylphosphatidylglycerol + 0.010648 Stearoylcardiolipin (B. subtilis) + 0.010648 Isoheptadecanoylcardiolipin (B. subtilis) + 0.010648 Anteisoheptadecanoylcardiolipin (B. subtilis) + Protein biosynthesis + DNA replication + RNA transcription => 40 ADP + 39.9969 Phosphate + 0.484601 PPi + 40 H+ + 0.00309647 Dimethylbenzimidazole + 0.00309647 Cobinamide + Biomass + 0.00309647 apo-ACP + 0.0250106 Peptidoglycan polymer (n-1 subunits) in the cytosol. GramNegativeBiomass auto biomass, no gene assigned.
- Undecaprenyl-diphospho-N-acetylmuramoyl--N-acetylglucosamine-L-ala-D-glu-meso-2-6-diaminopimeloyl-D-ala-D-ala + Peptidoglycan polymer (n-1 subunits) <=> Bactoprenyl diphosphate + Peptidoglycan polymer (n subunits) in the cytosol. Peptidoglycan subunit synthesis, encoded by AL536_RS08285 and AL536_RS21805.
- ATP + 1,2-Diisohexadecanoyl-sn-glycerol <=> ADP + 1,2-diisohexadecanoyl-sn-glycerol 3-phosphate in the cytosol. isohexadecanoyl-Diacylglycerol kinase (EC 2.7.1.107), encoded by AL536_RS11300 and AL536_RS09355 and AL536_RS20950.
- Glycerol-3-phosphate + fa6coa => CoA + 1-isohexadecanoyl-sn-glycerol 3-phosphate in the cytosol. isohexadecanoyl-glycerol-3-phosphate O-acyltransferase (EC 2.3.1.15), encoded by AL536_RS20945 or (AL536_RS10465 and AL536_RS18190).
- CoA + 2 H+ + 14-methyl-pentadecanoyl-ACP <=> fa6coa + ACP in the cytosol. 14-methyl-pentadecanoyl-ACP:[acyl-carrier-protein] transferase (EC 2.3.1.0), encoded by AL536_RS10475.
- CoA + Myristoyl-ACP <=> Myristoyl-CoA + ACP in the cytosol. [Acyl-carrier-protein] acetyltransferase, encoded by AL536_RS10475.
- Glycerol-3-phosphate + Myristoyl-CoA => CoA + 1-tetradecanoyl-sn-glycerol 3-phosphate in the cytosol. myristoyl-glycerol-3-phosphate O-acyltransferase (EC 2.3.1.15), encoded by AL536_RS20945 or (AL536_RS10465 and AL536_RS18190).
- H+ + Myristoyl-CoA + 1-tetradecanoyl-sn-glycerol 3-phosphate => CoA + 1,2-ditetradecanoyl-sn-glycerol 3-phosphate in the cytosol. myristoyl-1-acylglycerol-3-phosphate O-acyltransferase (EC 2.3.1.51), encoded by AL536_RS15615 and AL536_RS10695 and AL536_RS07670.
- CoA + H+ + Octodecanoyl-ACP <=> strcoa + ACP in the cytosol. stearyl-ACP:[acyl-carrier-protein] transferase (EC 2.3.1.3), encoded by AL536_RS10475.
- H+ + strcoa + 1-octadecanoyl-sn-glycerol 3-phosphate => CoA + 1,2-dioctadecanoyl-sn-glycerol 3-phosphate in the cytosol. stearoyl-1-acylglycerol-3-phosphate O-acyltransferase (EC 2.3.1.51), encoded by AL536_RS15615 and AL536_RS10695 and AL536_RS07670.
- CoA + 2 H+ + 13-methyl-tetra-decanoyl-ACP <=> fa3coa + ACP in the cytosol. 13-methyl-tetra-decanoyl-ACP:[acyl-carrier-protein] transferase (EC 2.3.1.0), encoded by AL536_RS10475.
- Glycerol-3-phosphate + fa3coa => CoA + 1-isopentadecanoyl-sn-glycerol 3-phosphate in the cytosol. isopentadecanoyl-glycerol-3-phosphate O-acyltransferase (EC 2.3.1.15), encoded by AL536_RS20945 or (AL536_RS10465 and AL536_RS18190).
- fa3coa + 1-isopentadecanoyl-sn-glycerol 3-phosphate => CoA + H+ + 1,2-diisopentadecanoyl-sn-glycerol 3-phosphate in the cytosol. isopentadecanoyl-1-acylglycerol-3-phosphate O-acyltransferase (EC 2.3.1.51), encoded by AL536_RS15615 and AL536_RS10695 and AL536_RS07670.
- ATP + 1,2-Diisopentadecanoyl-sn-glycerol <=> ADP + 1,2-diisopentadecanoyl-sn-glycerol 3-phosphate in the cytosol. isopentadecanoyl-Diacylglycerol kinase (EC 2.7.1.107), encoded by AL536_RS11300 and AL536_RS09355 and AL536_RS20950.
- CTP + 1,2-diisopentadecanoyl-sn-glycerol 3-phosphate <=> PPi + H+ + CDP-1,2-diisopentadecanoylglycerol in the cytosol. isopentadecanoyl-phosphatidate cytidylyltransferase (EC 2.7.7.41), encoded by AL536_RS09155 and AL536_RS15610.
- Glycerol-3-phosphate + CDP-1,2-diisopentadecanoylglycerol <=> CMP + Diisopentadecanoylphosphatidylglycerophosphate in the cytosol. isopentadecanoyl-CDPdiacylglycerol:sn-glycerol-3-phosphate 3-phosphatidyltransferase (EC 2.7.8.5), encoded by AL536_RS14450 and AL536_RS15605.
- H2O + Diisopentadecanoylphosphatidylglycerophosphate => Phosphate + H+ + Diisopentadecanoylphosphatidylglycerol in the cytosol. isopentadecanoyl-Phosphatidylglycerophosphate phosphohydrolase (EC 3.1.3.27), encoded by AL536_RS09110 or AL536_RS07315.
- L-Serine + CDP-1,2-diisopentadecanoylglycerol => CMP + 2 H+ + Diisopentadecanoylphosphatidylserine in the cytosol. isopentadecanoyl-CDPdiacylglycerol-serine O-phosphatidyltransferase (EC 2.7.8.8), encoded by AL536_RS19320.
- 2 H+ + Diisopentadecanoylphosphatidylserine <=> CO2 + Diisopentadecanoylphosphatidylethanolamine in the cytosol. isopentadecanoyl-phosphatidylserine decarboxylase (EC 4.1.1.65), encoded by AL536_RS19175.
- 2-Methylbutyryl-CoA + ACP <=> CoA + H+ + 2-methylbutyryl-ACP in the cytosol. 2-methylbutanoyl-CoA:[acyl-carrier-protein] transferase (EC 2.3.1.0), encoded by AL536_RS10475.
- Malonyl-acyl-carrierprotein- + 2-methylbutyryl-ACP => CO2 + ACP + 4-methyl-3-oxo-hexanoyl-ACP in the cytosol. 4-methyl-3-oxo-hexanoyl-ACP:malonyl-[acyl-carrier-protein] C-acyltransferase (decarboxylating) (EC 2.3.1.0), encoded by AL536_RS10470 and AL536_RS02375 and AL536_RS10490.
- Isobutyryl-CoA + ACP <=> CoA + H+ + isobutyryl-ACP in the cytosol. 2-methylpropionyl-CoA:[acyl-carrier-protein] transferase (EC 2.3.1.0), encoded by AL536_RS10475.
- Malonyl-acyl-carrierprotein- + isobutyryl-ACP => CO2 + ACP + 4-methyl-3-oxo-pentanoyl-ACP in the cytosol. 2-methylpropionyl-ACP:malonyl-[acyl-carrier-protein] C-acyltransferase (decarboxylating) (EC 2.3.1.0), encoded by AL536_RS10470 and AL536_RS02375 and AL536_RS10490.
- CoA + 2 H+ + 14-methyl-hexa-decanoyl-ACP <=> fa12coa + ACP in the cytosol. 14-methyl-hexa-decanoyl-ACP:[acyl-carrier-protein] transferase (EC 2.3.1.0), encoded by AL536_RS10475.
- fa12coa + 1-anteisoheptadecanoyl-sn-glycerol 3-phosphate => CoA + H+ + 1,2-dianteisoheptadecanoyl-sn-glycerol 3-phosphate in the cytosol. anteisoheptadecanoyl-1-acylglycerol-3-phosphate O-acyltransferase (EC 2.3.1.51), encoded by AL536_RS15615 and AL536_RS10695 and AL536_RS07670.
- ATP + 1,2-Dianteisoheptadecanoyl-sn-glycerol <=> ADP + 1,2-dianteisoheptadecanoyl-sn-glycerol 3-phosphate in the cytosol. anteisoheptadecanoyl-Diacylglycerol kinase (EC 2.7.1.107), encoded by AL536_RS11300 and AL536_RS09355 and AL536_RS20950.
- CTP + 1,2-dianteisoheptadecanoyl-sn-glycerol 3-phosphate <=> PPi + H+ + CDP-1,2-dianteisoheptadecanoylglycerol in the cytosol. anteisoheptadecanoyl-phosphatidate cytidylyltransferase (EC 2.7.7.41), encoded by AL536_RS09155 and AL536_RS15610.
- L-Serine + CDP-1,2-dianteisoheptadecanoylglycerol => CMP + 2 H+ + Dianteisoheptadecanoylphosphatidylserine in the cytosol. anteisoheptadecanoyl-CDPdiacylglycerol-serine O-phosphatidyltransferase (EC 2.7.8.8), encoded by AL536_RS19320.
- 2 H+ + Dianteisoheptadecanoylphosphatidylserine <=> CO2 + Dianteisoheptadecanoylphosphatidylethanolamine in the cytosol. anteisoheptadecanoyl-phosphatidylserine decarboxylase (EC 4.1.1.65), encoded by AL536_RS19175.
- Glycerol-3-phosphate + CDP-1,2-dianteisoheptadecanoylglycerol <=> CMP + Dianteisoheptadecanoylphosphatidylglycerophosphate in the cytosol. anteisoheptadecanoyl-CDPdiacylglycerol:sn-glycerol-3-phosphate 3-phosphatidyltransferase (EC 2.7.8.5), encoded by AL536_RS15605 and AL536_RS14450.
- H2O + Dianteisoheptadecanoylphosphatidylglycerophosphate => Phosphate + H+ + Dianteisoheptadecanoylphosphatidylglycerol in the cytosol. anteisoheptadecanoyl-Phosphatidylglycerophosphate phosphohydrolase (EC 3.1.3.27), encoded by AL536_RS09110 or AL536_RS07315.
- Glycerol-3-phosphate + fa12coa => CoA + 1-anteisoheptadecanoyl-sn-glycerol 3-phosphate in the cytosol. anteisoheptadecanoyl-glycerol-3-phosphate O-acyltransferase (EC 2.3.1.15), encoded by AL536_RS20945 or (AL536_RS10465 and AL536_RS18190).
- CoA + 2 H+ + 12-methyl-tetra-decanoyl-ACP <=> fa4coa + ACP in the cytosol. 12-methyl-tetra-decanoyl-ACP:[acyl-carrier-protein] transferase (EC 2.3.1.0), encoded by AL536_RS10475.
- Glycerol-3-phosphate + fa4coa => CoA + 1-anteisopentadecanoyl-sn-glycerol 3-phosphate in the cytosol. anteisopentadecanoyl-glycerol-3-phosphate O-acyltransferase (EC 2.3.1.15), encoded by AL536_RS20945 or (AL536_RS10465 and AL536_RS18190).
- fa4coa + 1-anteisopentadecanoyl-sn-glycerol 3-phosphate => CoA + H+ + 1,2-dianteisopentadecanoyl-sn-glycerol 3-phosphate in the cytosol. anteisopentadecanoyl-1-acylglycerol-3-phosphate O-acyltransferase (EC 2.3.1.51), encoded by AL536_RS15615 and AL536_RS10695 and AL536_RS07670.
- CTP + 1,2-dianteisopentadecanoyl-sn-glycerol 3-phosphate <=> PPi + H+ + CDP-1,2-dianteisopentadecanoylglycerol in the cytosol. anteisopentadecanoyl-phosphatidate cytidylyltransferase (EC 2.7.7.41), encoded by AL536_RS09155 and AL536_RS15610.
- L-Serine + CDP-1,2-dianteisopentadecanoylglycerol => CMP + 2 H+ + Dianteisopentadecanoylphosphatidylserine in the cytosol. anteisopentadecanoyl-CDPdiacylglycerol-serine O-phosphatidyltransferase (EC 2.7.8.8), encoded by AL536_RS19320.
- 2 H+ + Dianteisopentadecanoylphosphatidylserine <=> CO2 + Dianteisopentadecanoylphosphatidylethanolamine in the cytosol. anteisopentadecanoyl-phosphatidylserine decarboxylase (EC 4.1.1.65), encoded by AL536_RS19175.
- Glycerol-3-phosphate + CDP-1,2-dianteisopentadecanoylglycerol <=> CMP + Dianteisopentadecanoylphosphatidylglycerophosphate in the cytosol. anteisopentadecanoyl-CDPdiacylglycerol:sn-glycerol-3-phosphate 3-phosphatidyltransferase (EC 2.7.8.5), encoded by AL536_RS15605 and AL536_RS14450.
- H2O + Dianteisopentadecanoylphosphatidylglycerophosphate => Phosphate + H+ + Dianteisopentadecanoylphosphatidylglycerol in the cytosol. anteisopentadecanoyl-Phosphatidylglycerophosphate phosphohydrolase (EC 3.1.3.27), encoded by AL536_RS09110 or AL536_RS07315.
- ATP + 1,2-Dianteisopentadecanoyl-sn-glycerol <=> ADP + 1,2-dianteisopentadecanoyl-sn-glycerol 3-phosphate in the cytosol. anteisopentadecanoyl-Diacylglycerol kinase (EC 2.7.1.107), encoded by AL536_RS11300 and AL536_RS09355 and AL536_RS20950.
- CoA + 2 H+ + 12-methyl-tridecanoyl-ACP <=> fa1coa + ACP in the cytosol. 12-methyl-tridecanoyl-ACP:[acyl-carrier-protein] transferase (EC 2.3.1.0), encoded by AL536_RS10475.
- fa1coa + 1-isotetradecanoyl-sn-glycerol 3-phosphate => CoA + H+ + 1,2-diisotetradecanoyl-sn-glycerol 3-phosphate in the cytosol. isotetradecanoyl-1-acylglycerol-3-phosphate O-acyltransferase (EC 2.3.1.51), encoded by AL536_RS15615 and AL536_RS10695 and AL536_RS07670.
- CTP + 1,2-diisotetradecanoyl-sn-glycerol 3-phosphate <=> PPi + H+ + CDP-1,2-diisotetradecanoylglycerol in the cytosol. isotetradecanoyl-phosphatidate cytidylyltransferase (EC 2.7.7.41), encoded by AL536_RS09155 and AL536_RS15610.
- L-Serine + CDP-1,2-diisotetradecanoylglycerol => CMP + 2 H+ + Diisotetradecanoylphosphatidylserine in the cytosol. isotetradecanoyl-CDPdiacylglycerol-serine O-phosphatidyltransferase (EC 2.7.8.8), encoded by AL536_RS19320.
- 2 H+ + Diisotetradecanoylphosphatidylserine <=> CO2 + Diisotetradecanoylphosphatidylethanolamine in the cytosol. isotetradecanoyl-phosphatidylserine decarboxylase (EC 4.1.1.65), encoded by AL536_RS19175.
- Glycerol-3-phosphate + CDP-1,2-diisotetradecanoylglycerol <=> CMP + Diisotetradecanoylphosphatidylglycerophosphate in the cytosol. isotetradecanoyl-CDPdiacylglycerol:sn-glycerol-3-phosphate 3-phosphatidyltransferase (EC 2.7.8.5), encoded by AL536_RS14450 and AL536_RS15605.
- H2O + Diisotetradecanoylphosphatidylglycerophosphate => Phosphate + H+ + Diisotetradecanoylphosphatidylglycerol in the cytosol. isotetradecanoyl-Phosphatidylglycerophosphate phosphohydrolase (EC 3.1.3.27), encoded by AL536_RS09110 or AL536_RS07315.
- ATP + 1,2-Diisotetradecanoyl-sn-glycerol <=> ADP + 1,2-diisotetradecanoyl-sn-glycerol 3-phosphate in the cytosol. isotetradecanoyl-Diacylglycerol kinase (EC 2.7.1.107), encoded by AL536_RS11300 and AL536_RS09355 and AL536_RS20950.
- Glycerol-3-phosphate + fa1coa => CoA + 1-isotetradecanoyl-sn-glycerol 3-phosphate in the cytosol. isotetradecanoyl-glycerol-3-phosphate O-acyltransferase (EC 2.3.1.15), encoded by AL536_RS20945 or (AL536_RS10465 and AL536_RS18190).
- CoA + 2 H+ + 15-methyl-hexa-decanoyl-ACP <=> fa11coa + ACP in the cytosol. 15-methyl-hexa-decanoyl-ACP:[acyl-carrier-protein] transferase (EC 2.3.1.0), encoded by AL536_RS10475.
- Glycerol-3-phosphate + fa11coa => CoA + 1-isoheptadecanoyl-sn-glycerol 3-phosphate in the cytosol. isoheptadecanoyl-glycerol-3-phosphate O-acyltransferase (EC 2.3.1.15), encoded by AL536_RS20945 or (AL536_RS10465 and AL536_RS18190).
- fa11coa + 1-isoheptadecanoyl-sn-glycerol 3-phosphate => CoA + H+ + 1,2-diisoheptadecanoyl-sn-glycerol 3-phosphate in the cytosol. isoheptadecanoyl-1-acylglycerol-3-phosphate O-acyltransferase (EC 2.3.1.51), encoded by AL536_RS15615 and AL536_RS10695 and AL536_RS07670.
- ATP + 1,2-Diisoheptadecanoyl-sn-glycerol <=> ADP + 1,2-diisoheptadecanoyl-sn-glycerol 3-phosphate in the cytosol. isoheptadecanoyl-Diacylglycerol kinase (EC 2.7.1.107), encoded by AL536_RS11300 and AL536_RS09355 and AL536_RS20950.
- CTP + 1,2-diisoheptadecanoyl-sn-glycerol 3-phosphate <=> PPi + H+ + CDP-1,2-diisoheptadecanoylglycerol in the cytosol. isoheptadecanoyl-phosphatidate cytidylyltransferase (EC 2.7.7.41), encoded by AL536_RS09155 and AL536_RS15610.
- L-Serine + CDP-1,2-diisoheptadecanoylglycerol => CMP + 2 H+ + Diisoheptadecanoylphosphatidylserine in the cytosol. isoheptadecanoyl-CDPdiacylglycerol-serine O-phosphatidyltransferase (EC 2.7.8.8), encoded by AL536_RS19320.
- 2 H+ + Diisoheptadecanoylphosphatidylserine <=> CO2 + Diisoheptadecanoylphosphatidylethanolamine in the cytosol. isoheptadecanoyl-phosphatidylserine decarboxylase (EC 4.1.1.65), encoded by AL536_RS19175.
- Glycerol-3-phosphate + CDP-1,2-diisoheptadecanoylglycerol <=> CMP + Diisoheptadecanoylphosphatidylglycerophosphate in the cytosol. isoheptadecanoyl-CDPdiacylglycerol:sn-glycerol-3-phosphate 3-phosphatidyltransferase (EC 2.7.8.5), encoded by AL536_RS14450 and AL536_RS15605.
- H2O + Diisoheptadecanoylphosphatidylglycerophosphate => Phosphate + H+ + Diisoheptadecanoylphosphatidylglycerol in the cytosol. isoheptadecanoyl-Phosphatidylglycerophosphate phosphohydrolase (EC 3.1.3.27), encoded by AL536_RS09110 or AL536_RS07315.
- Isovaleryl-CoA + ACP <=> CoA + H+ + isovaleryl-ACP in the cytosol. 3-methylbutanoyl-CoA:[acyl-carrier-protein] transferase (EC 2.3.1.0), encoded by AL536_RS10475.
- Malonyl-acyl-carrierprotein- + isovaleryl-ACP => CO2 + ACP + 5-methyl-3-oxo-hexanoyl-ACP in the cytosol. 3-methylbutanoyl-ACP:malonyl-[acyl-carrier-protein] C-acyltransferase (decarboxylating) (EC 2.3.1.0), encoded by AL536_RS10470 and AL536_RS02375 and AL536_RS10490.
- NADPH + H+ + 5-methyl-3-oxo-hexanoyl-ACP <=> NADP + 5-methyl-3-hydroxy-hexanoyl-ACP in the cytosol. 5-methyl-3-oxo-hexanoyl-ACP:NADP+ oxidoreductase (EC 1.1.1.0), encoded by AL536_RS04620 and AL536_RS05180 and AL536_RS10480.
- 5-methyl-3-hydroxy-hexanoyl-ACP => H2O + 5-methyl-trans-hex-2-enoyl-ACP in the cytosol. 5-methyl-3-hydroxy-hexanoyl-ACP hydro-lyase (EC 4.2.1.0), no gene assigned.
- NADH + H+ + 5-methyl-trans-hex-2-enoyl-ACP => NAD + 5-methyl-hexanoyl-ACP in the cytosol. 5-methyl-trans-hex-2-enoyl-ACP:NAD+ oxidoreductase (A-specific) (EC 1.3.1.0), no gene assigned.
- Malonyl-acyl-carrierprotein- + 5-methyl-hexanoyl-ACP => CO2 + ACP + 7-methyl-3-oxo-octanoyl-ACP in the cytosol. 5-methyl-hexanoyl-ACP:malonyl-[acyl-carrier-protein] C-acyltransferase (decarboxylating) (EC 2.3.1.0), encoded by AL536_RS10470 and AL536_RS02375 and AL536_RS10490.
- NADPH + H+ + 7-methyl-3-oxo-octanoyl-ACP <=> NADP + 7-methyl-3-hydroxy-octanoyl-ACP in the cytosol. 7-methyl-3-oxo-octanoyl-ACP:NADP+ oxidoreductase (EC 1.1.1.0), encoded by AL536_RS04620 and AL536_RS05180 and AL536_RS10480.
- 7-methyl-3-hydroxy-octanoyl-ACP => H2O + 7-methyl-trans-oct-2-enoyl-ACP in the cytosol. 7-methyl-3-hydroxy-octanoyl-ACP hydro-lyase (EC 4.2.1.0), no gene assigned.
- NADH + H+ + 7-methyl-trans-oct-2-enoyl-ACP => NAD + 7-methyl-octanoyl-ACP in the cytosol. 7-methyl-trans-oct-2-enoyl-ACP:NAD+ oxidoreductase (A-specific) (EC 1.3.1.0), no gene assigned.
- Malonyl-acyl-carrierprotein- + 7-methyl-octanoyl-ACP => CO2 + ACP + 9-methyl-3-oxo-decanoyl-ACP in the cytosol. 7-methyl-octanoyl-ACP:malonyl-[acyl-carrier-protein] C-acyltransferase (decarboxylating) (EC 2.3.1.0), encoded by AL536_RS10470 and AL536_RS02375 and AL536_RS10490.
- NADPH + H+ + 9-methyl-3-oxo-decanoyl-ACP <=> NADP + 9-methyl-3-hydroxy-decanoyl-ACP in the cytosol. 9-methyl-3-oxo-decanoyl-ACP:NADP+ oxidoreductase (EC 1.1.1.0), encoded by AL536_RS04620 and AL536_RS05180 and AL536_RS10480.
- 9-methyl-3-hydroxy-decanoyl-ACP => H2O + 9-methyl-trans-dec-2-enoyl-ACP in the cytosol. 9-methyl-3-hydroxy-decanoyl-ACP hydro-lyase (EC 4.2.1.0), no gene assigned.
- NADH + H+ + 9-methyl-trans-dec-2-enoyl-ACP => NAD + 9-methyl-decanoyl-ACP in the cytosol. 9-methyl-trans-dec-2-enoyl-ACP:NAD+ oxidoreductase (A-specific) (EC 1.3.1.0), no gene assigned.
- Malonyl-acyl-carrierprotein- + 9-methyl-decanoyl-ACP => CO2 + ACP + 11-methyl-3-oxo-dodecanoyl-ACP in the cytosol. 9-methyl-decanoyl-ACP:malonyl-[acyl-carrier-protein] C-acyltransferase (decarboxylating) (EC 2.3.1.0), encoded by AL536_RS10470 and AL536_RS02375 and AL536_RS10490.
- NADPH + H+ + 11-methyl-3-oxo-dodecanoyl-ACP <=> NADP + 11-methyl-3-hydroxy-dodecanoyl-ACP in the cytosol. 11-methyl-3-oxo-dodecanoyl-ACP:NADP+ oxidoreductase (EC 1.1.1.0), encoded by AL536_RS04620 and AL536_RS05180 and AL536_RS10480.
- 11-methyl-3-hydroxy-dodecanoyl-ACP => H2O + 11-methyl-trans-dodec-2-enoyl-ACP in the cytosol. 11-methyl-3-hydroxy-dodecanoyl-ACP hydro-lyase (EC 4.2.1.0), no gene assigned.
- NADH + H+ + 11-methyl-trans-dodec-2-enoyl-ACP => NAD + 11-methyl-dodecanoyl-ACP in the cytosol. 11-methyl-trans-dodec-2-enoyl-ACP:NAD+ oxidoreductase (A-specific) (EC 1.3.1.0), no gene assigned.
- Malonyl-acyl-carrierprotein- + 11-methyl-dodecanoyl-ACP => CO2 + ACP + 13-methyl-3-oxo-tetra-decanoyl-ACP in the cytosol. 11-methyl-dodecanoyl-ACP:malonyl-[acyl-carrier-protein] C-acyltransferase (decarboxylating) (EC 2.3.1.0), encoded by AL536_RS10470 and AL536_RS02375 and AL536_RS10490.
- NADPH + H+ + 13-methyl-3-oxo-tetra-decanoyl-ACP <=> NADP + 13-methyl-3-hydroxy-tetra-decanoyl-ACP in the cytosol. 13-methyl-3-oxo-tetra-decanoyl-ACP:NADP+ oxidoreductase (EC 1.1.1.0), encoded by AL536_RS04620 and AL536_RS05180 and AL536_RS10480.
- 13-methyl-3-hydroxy-tetra-decanoyl-ACP => H2O + 13-methyl-trans-tetra-dec-2-enoyl-ACP in the cytosol. 13-methyl-3-hydroxy-tetra-decanoyl-ACP hydro-lyase (EC 4.2.1.0), no gene assigned.
- NADH + H+ + 13-methyl-trans-tetra-dec-2-enoyl-ACP => NAD + 13-methyl-tetra-decanoyl-ACP in the cytosol. 13-methyl-trans-tetra-dec-2-enoyl-ACP:NAD+ oxidoreductase (A-specific) (EC 1.3.1.0), no gene assigned.
- Malonyl-acyl-carrierprotein- + 13-methyl-tetra-decanoyl-ACP => CO2 + ACP + 15-methyl-3-oxo-hexa-decanoyl-ACP in the cytosol. 13-methyl-tetra-decanoyl-ACP:malonyl-[acyl-carrier-protein] C-acyltransferase (decarboxylating) (EC 2.3.1.0), encoded by AL536_RS10470 and AL536_RS02375 and AL536_RS10490.
- NADPH + H+ + 15-methyl-3-oxo-hexa-decanoyl-ACP <=> NADP + 15-methyl-3-hydroxy-hexa-decanoyl-ACP in the cytosol. 15-methyl-3-oxo-hexa-decanoyl-ACP:NADP+ oxidoreductase (EC 1.1.1.0), encoded by AL536_RS04620 and AL536_RS05180 and AL536_RS10480.
- 15-methyl-3-hydroxy-hexa-decanoyl-ACP => H2O + 15-methyl-trans-hexa-dec-2-enoyl-ACP in the cytosol. 15-methyl-3-hydroxy-hexa-decanoyl-ACP hydro-lyase (EC 4.2.1.0), no gene assigned.
- NADH + H+ + 15-methyl-trans-hexa-dec-2-enoyl-ACP => NAD + 15-methyl-hexa-decanoyl-ACP in the cytosol. 15-methyl-trans-hexa-dec-2-enoyl-ACP:NAD+ oxidoreductase (A-specific) (EC 1.3.1.0), no gene assigned.
- NADPH + H+ + 4-methyl-3-oxo-pentanoyl-ACP <=> NADP + 4-methyl-3-hydroxy-pentanoyl-ACP in the cytosol. 4-methyl-3-oxo-pentanoyl-ACP:NADP+ oxidoreductase (EC 1.1.1.0), encoded by AL536_RS04620 and AL536_RS05180 and AL536_RS10480.
- NADPH + H+ + 4-methyl-3-oxo-hexanoyl-ACP <=> NADP + 4-methyl-3-hydroxy-hexanoyl-ACP in the cytosol. 4-methyl-3-oxo-hexanoyl-ACP:NADP+ oxidoreductase (EC 1.1.1.0), encoded by AL536_RS04620 and AL536_RS05180 and AL536_RS10480.
- 4-methyl-3-hydroxy-hexanoyl-ACP => H2O + 4-methyl-trans-hex-2-enoyl-ACP in the cytosol. 4-methyl-3-hydroxy-hexanoyl-ACP hydro-lyase (EC 4.2.1.0), no gene assigned.
- NADH + H+ + 4-methyl-trans-hex-2-enoyl-ACP => NAD + 4-methyl-hexanoyl-ACP in the cytosol. 4-methyl-trans-hex-2-enoyl-ACP:NAD+ oxidoreductase (A-specific) (EC 1.3.1.0), no gene assigned.
- Malonyl-acyl-carrierprotein- + 4-methyl-hexanoyl-ACP => CO2 + ACP + 6-methyl-3-oxo-octanoyl-ACP in the cytosol. 4-methyl-hexanoyl-ACP:malonyl-[acyl-carrier-protein] C-acyltransferase (decarboxylating) (EC 2.3.1.0), encoded by AL536_RS10470 and AL536_RS02375 and AL536_RS10490.
- NADPH + H+ + 6-methyl-3-oxo-octanoyl-ACP <=> NADP + 6-methyl-3-hydroxy-octanoyl-ACP in the cytosol. 6-methyl-3-oxo-octanoyl-ACP:NADP+ oxidoreductase (EC 1.1.1.0), encoded by AL536_RS04620 and AL536_RS05180 and AL536_RS10480.
- 6-methyl-3-hydroxy-octanoyl-ACP => H2O + 6-methyl-trans-oct-2-enoyl-ACP in the cytosol. 6-methyl-3-hydroxy-octanoyl-ACP hydro-lyase (EC 4.2.1.0), no gene assigned.
- NADH + H+ + 6-methyl-trans-oct-2-enoyl-ACP => NAD + 6-methyl-octanoyl-ACP in the cytosol. 6-methyl-trans-oct-2-enoyl-ACP:NAD+ oxidoreductase (A-specific) (EC 1.3.1.0), no gene assigned.
- Malonyl-acyl-carrierprotein- + 6-methyl-octanoyl-ACP => CO2 + ACP + 8-methyl-3-oxo-decanoyl-ACP in the cytosol. 6-methyl-octanoyl-ACP:malonyl-[acyl-carrier-protein] C-acyltransferase (decarboxylating) (EC 2.3.1.0), encoded by AL536_RS10470 and AL536_RS02375 and AL536_RS10490.